# Flavin Biosynthesis (SMP0472302)

Organism: Escherichia coli O6:H1 (strain CFT073 / ATCC 700928 / UPEC)
Category: Metabolite Pathway / Metabolic
Propagated by homology from SMP0001985

## Summary
The process of flavin biosynthesis starts with GTP being metabolized by interacting with 3 molecules of water through a GTP cyclohydrolase resulting in a release of formic acid, a pyrophosphate, two hydrog ions and 2,5-diamino-6-(5-phospho-D-ribosylamino)pyrimidin-4(3H)-one or 2,5-Diamino-6-hydroxy-4-(5-phosphoribosylamino)pyrimidine. Either of these compounds interacts with a water molecule and a hydrogen ion through a fused diaminohydroxyphosphoribosylaminopyrimidine deaminase / 5-amino-6-(5-phosphoribosylamino)uracil reductase resulting in an ammonium and 5-amino-6-(5-phospho-D-ribosylamino)uracil. This compound then interacts with a hydrogen ion through a NADPH dependent fused diaminohydroxyphosphoribosylaminopyrimidine deaminase / 5-amino-6-(5-phosphoribosylamino)uracil reductase resulting in the release of a NADP and a 5-amino-6-(5-phospho-D-ribitylamino)uracil. This compound then interacts with a water molecule through a 5-amino-6-(5-phospho-D-ribitylamino)uracil phosphatase resulting in a release of a phosphate, and a 5-amino-6-(D-ribitylamino)uracil. D-ribulose 5-phosphate interacts with a3,4-dihydroxy-2-butanone 4-phosphate synthase resulting in the release of formic acid, a hydrogen ion and 1-deoxy-L-glycero-tetrulose 4-phosphate. A 5-amino-6-(D-ribitylamino)uracil and 1-deoxy-L-glycero-tetrulose 4-phosphate interact through a 6,7-dimethyl-8-ribityllumazine synthase resulting in the release of 2 water molecules, a phosphate, a hydrogen ion and a 6,7-dimethyl-8-(1-D-ribityl)lumazine. The latter compound then interacts with a hydrogen ion through a riboflavin synthase resulting in the release of a riboflavin and a 5-amino-6-(d-ribitylamino)uracil. The riboflavin is then phosphorylated through an ATP dependent riboflavin kinase resulting in the release of a ADP, a hydrogen ion and a FLAVIN MONONUCLEOTIDE. The flavin mononucleotide interad with a hydrogen ion and an ATP through the riboflavin kinase resulting in the release of a pyrophosphate and Flavin Adenine dinucleotide. This compound is then exported into the periplasm through a FMN/FAD exporter.

## References
PMID 1665332, PMID 8304099, PMID 9278503, PMID 1406588, PMID 16738553, PMID 2254268, PMID 1379743, PMID 9022701, PMID 9023191, PMID 9097039, PMID 12927541, PMID 2985604, PMID 1630901